GCA_001077535.2 (dienerlab/2026_strain_course): methyl ketone biosynthesis (engineered)
Organism: an organism or community that the file does not name
46 reactions and 5 genes.

reaction | equation | compartment | EC | gene rule | PMID
rxn01451_c0: (S)-3-Hydroxybutanoyl-CoA:NAD+ oxidoreductase | NAD + (S)-3-Hydroxybutyryl-CoA <=> H+ + NADH + Acetoacetyl-CoA | cytosol | 1.1.1.35 | CP011968_1_1027 | -
rxn02181_c0: 3-Hydroxypropionyl-CoA hydro-lyase | 3-Hydroxypropanoyl-CoA <=> H2O + Acrylyl-CoA | cytosol | 4.2.1.116 | CP011968_1_1026 | -
rxn02888_c0: 3-Hydroxyisopentyl-CoA hydro-lyase | 3-Hydroxyisovaleryl-CoA <=> H2O + H+ + Dimethylacryloyl-CoA | cytosol | 4.2.1.17 | CP011968_1_1026 | -
rxn02911_c0: (S)-3-Hydroxydodecanoyl-CoA hydro-lyase | (S)-3-Hydroxydodecanoyl-CoA <=> H2O + (2E)-Dodecenoyl-CoA | cytosol | 4.2.1.74 | CP011968_1_1026 | -
rxn02934_c0: (2S,3S)-3-Hydroxy-2-methylbutanoyl-CoA hydro-liase | 2-methyl-3-hydroxy-butyryl-CoA <=> H2O + Tiglyl-CoA | cytosol | 4.2.1.150 | CP011968_1_1026 | -
rxn13450_c0: Enoyl-CoA-hydratase-1 | H2O + H+ + Tiglyl-CoA <=> 3-Hydroxy-2-methyl-butyryl-CoA | cytosol | 4.2.1.17 | CP011968_1_1026 | -
rxn02949_c0: (S)-3-Hydroxyisobutyryl-CoA hydro-lyase | H2O + Methacrylyl-CoA <=> (S)-3-Hydroxyisobutyryl-CoA | cytosol | 4.2.1.150 | CP011968_1_1026 | -
rxn03239_c0: (S)-3-Hydroxyhexadecanoyl-CoA:NAD+ oxidoreductase | NAD + (S)-3-Hydroxyhexadecanoyl-CoA <=> H+ + NADH + 3-Oxopalmitoyl-CoA | cytosol | 1.1.1.35 | CP011968_1_1027 | -
rxn03240_c0: (S)-3-Hydroxyhexadecanoyl-CoA hydro-lyase | (S)-3-Hydroxyhexadecanoyl-CoA <=> H2O + (2E)-Hexadecenoyl-CoA | cytosol | 4.2.1.74 | CP011968_1_1026 | -
rxn03242_c0: (S)-3-Hydroxydodecanoyl-CoA:NAD+ oxidoreductase | NAD + (S)-3-Hydroxydodecanoyl-CoA <=> H+ + NADH + 3-Oxododecanoyl-CoA | cytosol | 1.1.1.35 | CP011968_1_1027 | -
rxn03244_c0: (S)-Hydroxydecanoyl-CoA:NAD+ oxidoreductase | NAD + (S)-Hydroxydecanoyl-CoA <=> H+ + NADH + 3-Oxodecanoyl-CoA | cytosol | 1.1.1.35 | CP011968_1_1027 | -
rxn03245_c0: (S)-Hydroxydecanoyl-CoA hydro-lyase | (S)-Hydroxydecanoyl-CoA <=> H2O + (2E)-Decenoyl-CoA | cytosol | 4.2.1.74 | CP011968_1_1026 | -
rxn03246_c0: (S)-Hydroxyoctanoyl-CoA:NAD+ oxidoreductase | NAD + (S)-Hydroxyoctanoyl-CoA <=> H+ + NADH + 3-Oxooctanoyl-CoA | cytosol | 1.1.1.35 | CP011968_1_1027 | -
rxn03247_c0: (S)-Hydroxyoctanoyl-CoA hydro-lyase | (S)-Hydroxyoctanoyl-CoA <=> H2O + (2E)-Octenoyl-CoA | cytosol | 4.2.1.74 | CP011968_1_1026 | -
rxn03249_c0: (S)-Hydroxyhexanoyl-CoA:NAD+ oxidoreductase | NAD + (S)-Hydroxyhexanoyl-CoA <=> H+ + NADH + 3-Oxohexanoyl-CoA | cytosol | 1.1.1.35 | CP011968_1_1027 | -
rxn03250_c0: (S)-Hydroxyhexanoyl-CoA hydro-lyase | (S)-Hydroxyhexanoyl-CoA <=> H2O + (2E)-Hexenoyl-CoA | cytosol | 4.2.1.74 | CP011968_1_1026 | -
rxn03287_c0: 3alpha,7alpha,24-trihydroxy-5beta-cholestanoyl-CoA:NAD+ oxidoreductase | NAD + 3alpha,7alpha,24-Trihydroxy-5beta-cholestanoyl-CoA <=> H+ + NADH + 3alpha,7alpha-Dihydroxy-5beta-24-oxocholestanoyl-CoA | cytosol | 1.1.1.35 | CP011968_1_1027 | -
rxn03289_c0: 3alpha,7alpha,12alpha,24-tetrahydroxy-5beta-cholestanoyl-CoA:NAD+ oxidoreductase | NAD + 3alpha,7alpha,12alpha,24-Tetrahydroxy-5beta-cholestanoyl-CoA <=> H+ + NADH + 3alpha,7alpha,12alpha-Trihydroxy-5beta-24-oxocholestanoyl-CoA | cytosol | 1.1.1.35 | CP011968_1_1027 | -
rxn15495_c0: 3alpha,7alpha,12alpha,24-tetrahydroxy-5beta-cholestanoyl-CoA:NAD+ oxidoreductase | NAD + (24R,25R)-3alpha,7alpha,12alpha,24-Tetrahydroxy-5beta-cholestan-26- oyl-CoA <=> H+ + NADH + 3alpha,7alpha,12alpha-Trihydroxy-5beta-24-oxocholestanoyl-CoA | cytosol | 1.1.1.35 | CP011968_1_1027 | -
rxn03860_c0: (3S)-3-Hydroxyacyl-CoA:NAD+ oxidoreductase | NAD + (Hydroxymethylphenyl)succinyl-CoA <=> H+ + NADH + Benzoylsuccinyl-CoA | cytosol | 1.1.1.35 | CP011968_1_1027 | -
rxn04274_c0: cis-2-Methyl-5-isopropylhexa-2,5-dienoyl-CoA hydro-lyase | H2O + cis-2-Methyl-5-isopropylhexa-2,5-dienoyl-CoA <=> 3-Hydroxy-2,6-dimethyl-5-methylene-heptanoyl-CoA | cytosol | 4.2.1.17 | CP011968_1_1026 | -
rxn04275_c0: trans-2-Methyl-5-isopropylhexa-2,5-dienoyl-CoA hydro-lyase | H2O + trans-2-Methyl-5-isopropylhexa-2,5-dienoyl-CoA <=> 3-Hydroxy-2,6-dimethyl-5-methylene-heptanoyl-CoA | cytosol | 4.2.1.17 | CP011968_1_1026 | -
rxn04750_c0: (S)-3-hydroxyacyl-CoA:NAD+ oxidoreductase | H+ + NADH + 3-Oxoadipyl-CoA => NAD + (3S)-3-Hydroxyadipyl-CoA | cytosol | 1.1.1.157 | CP011968_1_1027 | -
rxn04751_c0: (3S)-3-hydroxyacyl-CoA hydro-lyase | H2O + 5-Carboxy-2-pentenoyl-CoA <=> H+ + (3S)-3-Hydroxyadipyl-CoA | cytosol | 4.2.1.17 | CP011968_1_1026 | -
rxn06037_c0: (3S)-3-Hydroxyacyl-CoA:NAD+ oxidoreductase | NAD + (S)-3-Hydroxyacyl-CoA <=> H+ + NADH + 3-Oxoacyl-CoA | cytosol | 1.1.1.35 | CP011968_1_1027 | -
rxn06216_c0: (3S)-3-Hydroxyacyl-CoA hydro-lyase | (S)-3-Hydroxyacyl-CoA <=> H2O + trans-2-Enoyl-CoA | cytosol | 4.2.1.74 | CP011968_1_1026 | -
rxn06347_c0: (3R)-3-Hydroxyacyl-CoA hydro-lyase | (R)-3-Hydroxyacyl-CoA <=> H2O + cis-2,3-Dehydroacyl-CoA | cytosol | 4.2.1.17 | CP011968_1_1026 | -
rxn06777_c0: (S)-3-Hydroxytetradecanoyl-CoA:NAD+ oxidoreductase | H+ + NADH + 3-Oxotetradecanoyl-CoA => NAD + (S)-3-Hydroxytetradecanoyl-CoA | cytosol | 1.1.1.35 | CP011968_1_1027 | -
rxn03241_c0: (S)-3-Hydroxytetradecanoyl-CoA hydro-lyase | (S)-3-Hydroxytetradecanoyl-CoA <=> H2O + (2E)-Tetradecenoyl-CoA | cytosol | 4.2.1.74 | CP011968_1_1026 | -
rxn07679_c0: rxn07679 | 3-Hydroxy-OPC8-CoA <=> H2O + trans-2-Enoyl-OPC8-CoA | cytosol | 4.2.1.74 | CP011968_1_1026 | -
rxn07680_c0: rxn07680 | NAD + 3-Hydroxy-OPC8-CoA <=> H+ + NADH + 3-Oxo-OPC8-CoA | cytosol | 1.1.1.35 | CP011968_1_1027 | -
rxn07683_c0: rxn07683 | 3-Hydroxy-OPC6-CoA <=> H2O + trans-2-Enoyl-OPC6-CoA | cytosol | 4.2.1.74 | CP011968_1_1026 | -
rxn07684_c0: rxn07684 | NAD + 3-Hydroxy-OPC6-CoA <=> H+ + NADH + 3-Oxo-OPC6-CoA | cytosol | 1.1.1.35 | CP011968_1_1027 | -
rxn07687_c0: rxn07687 | 3-Hydroxy-OPC4-CoA <=> H2O + trans-2-Enoyl-OPC4-CoA | cytosol | 4.2.1.74 | CP011968_1_1026 | -
rxn07688_c0: rxn07688 | NAD + 3-Hydroxy-OPC4-CoA <=> H+ + NADH + 3-Oxo-OPC4-CoA | cytosol | 1.1.1.35 | CP011968_1_1027 | -
rxn07882_c0: 3-hydroxy-5-methylhex-4-enoyl-CoA hydro-lyase | H2O + (2E)-5-Methylhexa-2,4-dienoyl-CoA <=> 3-Hydroxy-5-methylhex-4-enoyl-CoA | cytosol | 4.2.1.17 | CP011968_1_1026 | -
rxn07883_c0: 3-hydroxy-5-methylhex-4-enoyl-CoA:NAD+ oxidoreductase | NAD + 3-Hydroxy-5-methylhex-4-enoyl-CoA <=> H+ + NADH + 5-Methyl-3-oxo-4-hexenoyl-CoA | cytosol | 1.1.1.35 | CP011968_1_1027 | -
rxn08413_c0: 3-hydroxyacyl-CoA dehydratase (3-hydroxyoctadecanoyl-CoA) | (S)-3-Hydroxyoctadecanoyl-CoA <=> H2O + (2E)-Octadecenoyl-CoA | cytosol | 4.2.1.17 | CP011968_1_1026 | -
rxn08700_c0: 3-hydroxyacyl-CoA dehydrogenase (3-oxooctadecanoyl-CoA) | NAD + (S)-3-Hydroxyoctadecanoyl-CoA => H+ + NADH + 3-Oxostearoyl-CoA | cytosol | 1.1.1.35 | CP011968_1_1027 | -
rxn09475_c0: acyl-CoA oxidase (octadecanoyl-CoA), peroxisomal | H+ + O2 + strcoa => H2O2 + (2E)-Octadecenoyl-CoA | cytosol | 1.3.3.6 | CP011968_1_1023 or CP011968_1_2063 or CP011968_1_851 | -
rxn09476_c0: acyl-CoA oxidase (hexadecanoyl-CoA), peroxisomal | O2 + Palmitoyl-CoA => H2O2 + (2E)-Hexadecenoyl-CoA | cytosol | 1.3.3.6 | CP011968_1_1023 or CP011968_1_2063 or CP011968_1_851 | -
rxn09477_c0: acyl-CoA oxidase | O2 + Myristoyl-CoA => H2O2 + (2E)-Tetradecenoyl-CoA | cytosol | 1.3.3.6 | CP011968_1_1023 or CP011968_1_2063 or CP011968_1_851 | -
rxn09478_c0: acyl-CoA oxidase (dodecanoyl-CoA), peroxisomal | O2 + Lauroyl-CoA => H2O2 + (2E)-Dodecenoyl-CoA | cytosol | 1.3.3.6 | CP011968_1_1023 or CP011968_1_2063 or CP011968_1_851 | -
rxn09479_c0: acyl-CoA oxidase (decanoyl-CoA), peroxisomal | O2 + Decanoyl-CoA => H2O2 + (2E)-Decenoyl-CoA | cytosol | 1.3.3.6 | CP011968_1_1023 or CP011968_1_2063 or CP011968_1_851 | -
rxn11152_c0: Enoyl-CoA hydratase | H2O + H+ + Methacrylyl-CoA <=> 3-Hydroxyisobutyryl-CoA | cytosol | 4.2.1.17 | CP011968_1_1026 | -
rxn15510_c0: 3-Hydroxy-2-methylpropanoate:NAD+ oxidoreductase | NAD + (2R)-3-hydroxy-2-methylpropanoate <=> H+ + NADH + (2S)-2-methyl-3-oxopropanoate | cytosol | 1.1.1.35 | CP011968_1_1027 | -